drosopterin and aurodrosopterin biosynthesis in an organism or community that the file does not name
Subsystem of Oscillatoria-nigro-viridis (paromita98/RECONSTRUCTION-OF-GENOME-SCALE-METABOLIC-MODEL), a genome-scale metabolic model of an organism or community that the file does not name. It holds 6 reactions and 2 genes.

1. GTP 7,8-8,9-dihydrolase (rxn00299_c0), EC 3.5.4.16
   H2O + GTP → 2 H+ + Formate + 7,8-Dihydroneopterin 3'-triphosphate  (cytosol)
   Genes: NC_019729_1_1100186_1100713 or NC_019729_1_6307848_6308387
   KEGG R00424; MetaNetX MNXR100453

2. formamidopyrimidine nucleoside triphosphate amidohydrolase (rxn03419_c0), EC 3.5.4.16
   H2O + Formamidopyrimidine nucleoside triphosphate ⇌ H+ + Formate + 2,5-Diaminopyrimidine nucleoside triphosphate  (cytosol)
   Genes: NC_019729_1_1100186_1100713 or NC_019729_1_6307848_6308387
   MetaNetX MNXR105382

3. 2,5-Diaminopyrimidine nucleoside triphosphate mutase (rxn03421_c0), EC 3.5.4.16
   2,5-Diaminopyrimidine nucleoside triphosphate ⇌ 2,5-Diamino-6-(5'-triphosphoryl-3',4'-trihydroxy-2'-oxopentyl)- amino-4-oxopyrimidine  (cytosol)
   Genes: NC_019729_1_1100186_1100713 or NC_019729_1_6307848_6308387
   KEGG R05048; MetaNetX MNXR105383

4. 2-Amino-4-hydroxy-6-(erythro-1,2,3-trihydroxypropyl) dihydropteridine triphosphate hydrolase (rxn03174_c0), EC 3.5.4.16
   2,5-Diamino-6-(5'-triphosphoryl-3',4'-trihydroxy-2'-oxopentyl)- amino-4-oxopyrimidine → H2O + 7,8-Dihydroneopterin 3'-triphosphate  (cytosol)
   Genes: NC_019729_1_1100186_1100713 or NC_019729_1_6307848_6308387
   KEGG R04639; MetaNetX MNXR105370

5. 2-amino-4-hydroxy-6-(erythro-1,2,3-trihydroxypropyl) dihydropteridine triphosphate lyase (rxn02986_c0), EC 4.2.3.12, 4.6.1.10
   7,8-Dihydroneopterin 3'-triphosphate ⇌ Triphosphate + 6-Pyruvoyltetrahydropterin  (cytosol)
   MetaNetX MNXR103331

6. GTP 8,9-hydrolase (rxn00302_c0), EC 3.5.4.16
   H2O + GTP → H+ + Formamidopyrimidine nucleoside triphosphate  (cytosol)
   Genes: NC_019729_1_1100186_1100713 or NC_019729_1_6307848_6308387
   MetaNetX MNXR105308

Genes: NC_019729_1_1100186_1100713, NC_019729_1_6307848_6308387